Cardiolipin Biosynthesis CL(i-13:0/15:0/i-17:0/i-24:0) (SMP0232887)

Organism: Homo sapiens
Category: Metabolite Pathway / Metabolic

Description:
Cardiolipin (CL) is an important component of the inner mitochondrial membrane where it constitutes about 20% of the total lipid composition. It is essential for the optimal function of numerous enzymes that are involved in mitochondrial energy metabolism (Wikipedia). Cardiolipin biosynthesis occurs mainly in the mitochondria, but there also exists an alternative synthesis route for CDP-diacylglycerol that takes place in the endoplasmic reticulum. This second route may supplement this pathway. All membrane-localized enzymes are coloured dark green in the image. First, dihydroxyacetone phosphate (or glycerone phosphate) from glycolysis is used by the cytosolic enzyme glycerol-3-phosphate dehydrogenase [NAD(+)] to synthesize sn-glycerol 3-phosphate. Second, the mitochondrial outer membrane enzyme glycerol-3-phosphate acyltransferase esterifies an acyl-group to the sn-1 position of sn-glycerol 3-phosphate to form 1-acyl-sn-glycerol 3-phosphate (lysophosphatidic acid or LPA). Third, the enzyme 1-acyl-sn-glycerol-3-phosphate acyltransferase converts LPA into phosphatidic acid (PA or 1,2-diacyl-sn-glycerol 3-phosphate) by esterifying an acyl-group to the sn-2 position of the glycerol backbone. PA is then transferred to the inner mitochondrial membrane to continue cardiolipin synthesis. Fourth, magnesium-dependent phosphatidate cytidylyltransferase catalyzes the conversion of PA into CDP-diacylglycerol. Fifth, CDP-diacylglycerol--glycerol-3-phosphate 3-phosphatidyltransferase synthesizes phosphatidylglycerophosphate (PGP). Sixth, phosphatidylglycerophosphatase and protein-tyrosine phosphatase dephosphorylates PGP to form phosphatidylglycerol (PG). Last, cardiolipin synthase catalyzes the synthesis of cardiolipin by transferring a phosphatidyl group from a second CDP-diacylglycerol to PG. It requires a divalent metal cation cofactor.

Proteins:
Glycerol-3-phosphate dehydrogenase [NAD(+)], cytoplasmic (GPD1, P21695); 1-Acyl-sn-glycerol-3-phosphate acyltransferase epsilon (AGPAT5, Q9NUQ2); Phosphatidate cytidylyltransferase 2 (CDS2, O95674); CDP-diacylglycerol--glycerol-3-phosphate 3-phosphatidyltransferase, mitochondrial (PGS1, Q32NB8); Phosphatidylglycerophosphatase and protein-tyrosine phosphatase 1 (PTPMT1, Q8WUK0); Cardiolipin synthase (CRLS1, Q9UJA2); Glycerol-3-phosphate acyltransferase

Genes in the diagram:
GPAM

Metabolites:
CDP-DG(i-17:0/i-24:0); Coenzyme A; Cytidine monophosphate; Cytidine triphosphate; Dihydroxyacetone phosphate; Glycerol 3-phosphate; Hydrogen Ion; Isotridecanoyl-CoA; LysoPA(i-13:0/0:0); NAD; NADH; Pentadecanoyl-CoA; PG(16:0/16:0); Phosphate; Pyrophosphate; Water

Reactions among these elements:
1. Dihydroxyacetone phosphate + NADH => Glycerol 3-phosphate + NAD; enzyme: Glycerol-3-phosphate dehydrogenase [NAD(+)], cytoplasmic (GPD1)
2. Isotridecanoyl-CoA + Glycerol 3-phosphate => Coenzyme A + LysoPA(i-13:0/0:0); enzyme: Glycerol-3-phosphate acyltransferase (GPAM)

References:
PMID 16678169, PMID 21173190, PMID 22409430, PMID 16460752, PMID 24549054, PMID 7772607, PMID 14702039, PMID 17974005